# Cardiolipin Biosynthesis CL(a-13:0/i-14:0/i-18:0/21:0) (SMP0559971)

Organism: Bos taurus
Category: Metabolite Pathway / Metabolic
Propagated by homology from SMP0389530

## Summary
Cardiolipin (CL) is an important component of the inner mitochondrial membrane where it constitutes about 20% of the total lipid composition. It is essential for the optimal function of numerous enzymes that are involved in mitochondrial energy metabolism (Wikipedia). Cardiolipin biosynthesis occurs mainly in the mitochondria, but there also exists an alternative synthesis route for CDP-diacylglycerol that takes place in the endoplasmic reticulum. This second route may supplement this pathway. All membrane-localized enzymes are coloured dark green in the image. First, dihydroxyacetone phosphate (or glycerone phosphate) from glycolysis is used by the cytosolic enzyme glycerol-3-phosphate dehydrogenase [NAD(+)] to synthesize sn-glycerol 3-phosphate. Second, the mitochondrial outer membrane enzyme glycerol-3-phosphate acyltransferase esterifies an acyl-group to the sn-1 position of sn-glycerol 3-phosphate to form 1-acyl-sn-glycerol 3-phosphate (lysophosphatidic acid or LPA). Third, the enzyme 1-acyl-sn-glycerol-3-phosphate acyltransferase converts LPA into phosphatidic acid (PA or 1,2-diacyl-sn-glycerol 3-phosphate) by esterifying an acyl-group to the sn-2 position of the glycerol backbone. PA is then transferred to the inner mitochondrial membrane to continue cardiolipin synthesis. Fourth, magnesium-dependent phosphatidate cytidylyltransferase catalyzes the conversion of PA into CDP-diacylglycerol. Fifth, CDP-diacylglycerol--glycerol-3-phosphate 3-phosphatidyltransferase synthesizes phosphatidylglycerophosphate (PGP). Sixth, phosphatidylglycerophosphatase and protein-tyrosine phosphatase dephosphorylates PGP to form phosphatidylglycerol (PG). Last, cardiolipin synthase catalyzes the synthesis of cardiolipin by transferring a phosphatidyl group from a second CDP-diacylglycerol to PG. It requires a divalent metal cation cofactor.

## Proteins
Glycerol-3-phosphate dehydrogenase [NAD(+)], cytoplasmic (GPD1, Q5EA88); Glycerol-3-phosphate dehydrogenase [NAD(+)], cytoplasmic (GPD1, Q2HJE6); Phosphatidate cytidylyltransferase 2 (CDS2, A0JNC1); CDP-diacylglycerol--glycerol-3-phosphate 3-phosphatidyltransferase, mitochondrial (PGS1, Q2KJ28); Glycerol-3-phosphate acyltransferase; 1-Acyl-sn-glycerol-3-phosphate acyltransferase epsilon; Phosphatidylglycerophosphatase and protein-tyrosine phosphatase 1; Cardiolipin synthase

## Genes in the diagram
GPAM, AGPAT4, PTPMT1, CRLS1

## Metabolites
Anteisotridecanoyl-CoA; CDP-DG(a-13:0/i-14:0); Coenzyme A; Cytidine monophosphate; Cytidine triphosphate; Dihydroxyacetone phosphate; Glycerol 3-phosphate; Hydrogen Ion; Isotetradecanoyl-CoA; LysoPA(a-13:0/0:0); NAD; NADH; PA(a-13:0/i-14:0); PG(16:0/16:0); PGP(a-13:0/i-14:0); Phosphate; Pyrophosphate; Water

## Reactions among these elements
1. Dihydroxyacetone phosphate + NADH => Glycerol 3-phosphate + NAD; catalysed by Glycerol-3-phosphate dehydrogenase [NAD(+)], cytoplasmic (GPD1)
2. Anteisotridecanoyl-CoA + Glycerol 3-phosphate => Coenzyme A + LysoPA(a-13:0/0:0); catalysed by Glycerol-3-phosphate acyltransferase
3. LysoPA(a-13:0/0:0) + Isotetradecanoyl-CoA => PA(a-13:0/i-14:0) + Coenzyme A; catalysed by 1-Acyl-sn-glycerol-3-phosphate acyltransferase epsilon
4. Cytidine triphosphate + PA(a-13:0/i-14:0) => Pyrophosphate + CDP-DG(a-13:0/i-14:0); catalysed by Phosphatidate cytidylyltransferase 2
5. CDP-DG(a-13:0/i-14:0) + Glycerol 3-phosphate => PGP(a-13:0/i-14:0) + Cytidine monophosphate; catalysed by CDP-diacylglycerol--glycerol-3-phosphate 3-phosphatidyltransferase, mitochondrial

## References
PMID 16305752, PMID 16276094, PMID 19393038